Exchange and demand reactions in an organism or community that the file does not name
Subsystem of ModelinRefCondition_pgp182_9_12_c (bgoli/cbmpy-dev), a genome-scale metabolic model of an organism or community that the file does not name. It holds 61 reactions.

Boundary reactions, cytosol, both ways: DNA; Cyanophycin (multi-Larginyl-poli [L--aspartic acid]) polimer (n); Growing PHB granule; N1-(alpha-D-ribosyl)-5,6-dimethylbenzimidazole.

Boundary reactions, extracellular space, both ways: Phosphate; Fe3+; potassium; Sulfate; H2O; Cu2+; Fe2+; magnesium; Bicarbonate; O2; Sodium; Mn2+; Molybdate; Nitrate; nickel; Calcium; Co2+; H+; Zinc.

Boundary reactions, extracellular space, leaves the system: L-Alanine; L-Glutamate; L-Lysine; Glycine; Ammonium; L-Malate; Succinate; Spermidine; L-Histidine; Cyanate; H2; Pyruvate; L-Leucine; Acetate; Citrate; L-Serine; L-Glutamine; butane-2,3-diol; Putrescine; L-Arginine; D-Glucose; Fumarate; L-Proline; Ethanol; Urea; D-Fructose; CO2; Carbon monoxide; Sucrose; 2-Oxoglutarate; 2-(beta-D-Glucosyl)-sn-glycerol.

Boundary reactions, cytosol, leaves the system: Glycogen; Phosphatidylglycerophosphate (dioctadec-9-12-dienoyl, n-C18_2); 5-Methylthio-5-deoxy-D-ribulose 1-phosphate; PHB granule; DNA 5-methylcytosine; Cyanophycin (multi-Larginyl-poli [L--aspartic acid]) polimer (n+2).

Boundary reactions, extracellular space, enters the system: Photon.